SRR9275262.asm1 (Gibbons-Lab/2021_microbiome_course_data): Transport of unknown mechanism
Organism: an organism or community that the file does not name
5 reactions and 1 gene.
The model file names no subsystems; reactions are grouped by the subsystem or pathway that their identifiers have in BiGG, VMH, KEGG or MetaCyc, so a group may be only a fragment of its pathway.

1. Release of biotin across the basolatral membrane (BTNTe)
   Biotin [cytosol] ⇌ Biotin [extracellular space]
   Rhea 28458, 28459; MetaNetX MNXR96333

2. DHPt
   4,5-dihydroxy-2,3-pentanedione [cytosol] → 4,5-dihydroxy-2,3-pentanedione [extracellular space]

3. HAMt
   Hydroxylamine [extracellular space] → Hydroxylamine [cytosol]

4. IBTOLt
   Isobutanol [cytosol] → Isobutanol [extracellular space]

5. Inorganic phosphate exchange, diffusion (PIt)
   Phosphate [cytosol] → Phosphate [extracellular space]
   Genes: k141_170_23
   Rhea 32823, 32824; MetaNetX MNXR102871